pairedModel_3B05_Kbase.sbml_I3M17_Kbase (ashi198/FBA_analysis): Reactions with no subsystem (part 5 of 14)
Organism: an organism or community that the file does not name
2012 reactions.

574. pyruvate NAD plus 2 oxidoreductase CoA acetylating (3B05_Kbase.sbml_R_rxn00154_c0)
   CoA + Pyruvate + NAD -> Acetyl CoA + NADH + CO2  (cytosol_0)
   Note: PROTEIN_ASSOCIATION:(3B05.fsa_assembly.RAST.CDS.162 or 3B05.fsa_assembly.RAST.CDS.2457 or 3B05.fsa_assembly.RAST.CDS.163)

575. acetyl CoA oxaloacetate C acetyltransferase thioester hydrolysing (3B05_Kbase.sbml_R_rxn00256_c0)
   Acetyl CoA + H2O + Oxaloacetate -> H plus + CoA + Citrate  (cytosol_0)
   Note: PROTEIN_ASSOCIATION:3B05.fsa_assembly.RAST.CDS.3552

576. citrate hydro lyase cis aconitate forming (3B05_Kbase.sbml_R_rxn00974_c0)
   Citrate <-> H2O + cis Aconitate  (cytosol_0)
   Note: PROTEIN_ASSOCIATION:(3B05.fsa_assembly.RAST.CDS.2123 or 3B05.fsa_assembly.RAST.CDS.916)

577. isocitrate hydro lyase cis aconitate forming (3B05_Kbase.sbml_R_rxn01388_c0)
   Isocitrate <-> H2O + cis Aconitate  (cytosol_0)
   Note: PROTEIN_ASSOCIATION:(3B05.fsa_assembly.RAST.CDS.2123 or 3B05.fsa_assembly.RAST.CDS.916)

578. 3 Oxopropanoate NAD plus oxidoreductase decarboxylating CoA acetylating (3B05_Kbase.sbml_R_rxn00501_c0)
   CoA + NAD + 3 Oxopropanoate <-> Acetyl CoA + NADH + CO2  (cytosol_0)
   Note: PROTEIN_ASSOCIATION:3B05.fsa_assembly.RAST.CDS.3072

579. Hexanoyl CoA acetyl CoA C acyltransferase (3B05_Kbase.sbml_R_rxn03248_c0)
   Acetyl CoA + Hexanoyl CoA <-> CoA + 3 Oxooctanoyl CoA  (cytosol_0)
   Note: PROTEIN_ASSOCIATION:3B05.fsa_assembly.RAST.CDS.906

580. Acetyl CoA carbon dioxide ligase ADP forming (3B05_Kbase.sbml_R_rxn06673_c0)
   Acetyl CoA + Carboxybiotin carboxyl carrier protein -> Holo carboxylase + Malonyl CoA  (cytosol_0)
   Note: PROTEIN_ASSOCIATION:(3B05.fsa_assembly.RAST.CDS.2240 and 3B05.fsa_assembly.RAST.CDS.462)

581. biotin carboxyl carrier protein carbon dioxide ligase ADP forming (3B05_Kbase.sbml_R_rxn06672_c0)
   ATP + H2CO3 + Holo carboxylase -> H plus + ADP + Phosphate + Carboxybiotin carboxyl carrier protein  (cytosol_0)
   Note: PROTEIN_ASSOCIATION:(3B05.fsa_assembly.RAST.CDS.1584 and (3B05.fsa_assembly.RAST.CDS.3225 or 3B05.fsa_assembly.RAST.CDS.3201) and 3B05.fsa_assembly.RAST.CDS.3200)

582. acetyl CoA acetoacetyl CoA C acetyltransferase thioester hydrolysing carboxymethyl forming (3B05_Kbase.sbml_R_rxn01454_c0)
   Acetyl CoA + H2O + Acetoacetyl CoA -> H plus + CoA + HMG CoA  (cytosol_0)
   Note: PROTEIN_ASSOCIATION:3B05.fsa_assembly.RAST.CDS.2960

583. Acetyl CoA L homoserine O acetyltransferase (3B05_Kbase.sbml_R_rxn01303_c0)
   Acetyl CoA + L Homoserine -> CoA + O Acetyl L homoserine  (cytosol_0)
   Note: PROTEIN_ASSOCIATION:3B05.fsa_assembly.RAST.CDS.666

584. O acetyl L homoserine hydrogen sulfide S 3 amino 3 carboxypropyltransferase (3B05_Kbase.sbml_R_rxn00952_c0)
   H2S + O Acetyl L homoserine -> Homocysteine + Acetate  (cytosol_0)
   Note: PROTEIN_ASSOCIATION:(3B05.fsa_assembly.RAST.CDS.2235 or 3B05.fsa_assembly.RAST.CDS.1477)

585. Octanoyl CoA acetyl CoA C acyltransferase (3B05_Kbase.sbml_R_rxn02680_c0)
   Acetyl CoA + Octanoyl CoA <-> CoA + 3 Oxodecanoyl CoA  (cytosol_0)
   Note: PROTEIN_ASSOCIATION:(3B05.fsa_assembly.RAST.CDS.906 or 3B05.fsa_assembly.RAST.CDS.906)

586. Decanoyl CoA acetyl CoA C acyltransferase (3B05_Kbase.sbml_R_rxn03243_c0)
   Acetyl CoA + Decanoyl CoA <-> CoA + 3 Oxododecanoyl CoA  (cytosol_0)
   Note: PROTEIN_ASSOCIATION:(3B05.fsa_assembly.RAST.CDS.906 or 3B05.fsa_assembly.RAST.CDS.906)

587. Acetyl CoA carbon dioxide ligase ADP forming (3B05_Kbase.sbml_R_rxn00533_c0)
   ATP + Acetyl CoA + H2CO3 -> H plus + ADP + Phosphate + Malonyl CoA  (cytosol_0)
   Note: PROTEIN_ASSOCIATION:(3B05.fsa_assembly.RAST.CDS.3224 or 3B05.fsa_assembly.RAST.CDS.2240 or 3B05.fsa_assembly.RAST.CDS.462)

588. acetyl CoA propanoyl CoA 2 C acetyltransferase (3B05_Kbase.sbml_R_rxn00676_c0)
   Acetyl CoA + Propionyl CoA <-> CoA + 2 Methylacetoacetyl CoA  (cytosol_0)
   Note: PROTEIN_ASSOCIATION:3B05.fsa_assembly.RAST.CDS.906

589. Acetyl CoA D glucosamine 1 phosphate N acetyltransferase (3B05_Kbase.sbml_R_rxn03638_c0)
   Acetyl CoA + D Glucosamine1 phosphate -> H plus + CoA + N Acetyl D glucosamine1 phosphate  (cytosol_0)
   Note: PROTEIN_ASSOCIATION:(3B05.fsa_assembly.RAST.CDS.1752 and 3B05.fsa_assembly.RAST.CDS.1752)

590. UTP N acetyl alpha D glucosamine 1 phosphate uridylyltransferase (3B05_Kbase.sbml_R_rxn00293_c0)
   UTP + N Acetyl D glucosamine1 phosphate -> PPi + UDP N acetylglucosamine  (cytosol_0)
   Note: PROTEIN_ASSOCIATION:(3B05.fsa_assembly.RAST.CDS.1752 and 3B05.fsa_assembly.RAST.CDS.1752)

591. UDP N acetyl D glucosamine 2 epimerase (3B05_Kbase.sbml_R_rxn00292_c0)
   UDP N acetylglucosamine + H2O -> UDP + N Acetyl D mannosamine  (cytosol_0)
   Note: PROTEIN_ASSOCIATION:3B05.fsa_assembly.RAST.CDS.289

592. UDP N acetyl D glucosamine 4 epimerase (3B05_Kbase.sbml_R_rxn00295_c0)
   UDP N acetylglucosamine <-> UDP N acetyl D galactosamine  (cytosol_0)
   Note: PROTEIN_ASSOCIATION:3B05.fsa_assembly.RAST.CDS.259

593. UDP N acetyl D glucosamine 2 epimerase (3B05_Kbase.sbml_R_rxn00297_c0)
   UDP N acetylglucosamine <-> UDP N acetyl D mannosamine  (cytosol_0)
   Note: PROTEIN_ASSOCIATION:3B05.fsa_assembly.RAST.CDS.289

594. UDP N acetyl D glucosamine N acetyl alpha D muramyloyl L Ala gamma D Glu L Lys D Ala D Ala diphosphoundecaprenol 4 beta N acetylglucosaminlytransferase (3B05_Kbase.sbml_R_rxn03933_c0)
   UDP N acetylglucosamine + MurAcoyl L Ala D gamma Glu L Lys D Ala D Ala diphospho undecaprenol <-> UDP + Undecaprenyl diphospho N acetylmuramoyl N acetylglucosamine L alanyl gamma D glutamyl L lysyl D alanyl D alanine  (cytosol_0)
   Note: PROTEIN_ASSOCIATION:3B05.fsa_assembly.RAST.CDS.104

595. Undecaprenyl diphospho N acetylmuramoyl N acetylglucosamine L alanyl gamma D glutamyl L lysyl D alanyl D alanine ammonia ligase ADP forming (3B05_Kbase.sbml_R_rxn03407_c0)
   ATP + NH3 + Undecaprenyl diphospho N acetylmuramoyl N acetylglucosamine L alanyl gamma D glutamyl L lysyl D alanyl D alanine -> H plus + ADP + Phosphate + Undecaprenyl diphospho N acetylmuramoyl N acetylglucosamine L alanyl D isoglutaminyl L lysyl D alanyl D alanine  (cytosol_0)
   Note: PROTEIN_ASSOCIATION:3B05.fsa_assembly.RAST.CDS.3394

596. Lauroyl CoA acetyl CoA C acyltransferase (3B05_Kbase.sbml_R_rxn06510_c0)
   Acetyl CoA + Lauroyl CoA <-> CoA + 3 Oxotetradecanoyl CoA  (cytosol_0)
   Note: PROTEIN_ASSOCIATION:(3B05.fsa_assembly.RAST.CDS.906 or 3B05.fsa_assembly.RAST.CDS.906)

597. 1R 6R 6 hydroxy 2 succinylcyclohexa 2 4 diene 1 carboxylate hydrolyase 2 succinylbenzoate forming (3B05_Kbase.sbml_R_rxn02832_c0)
   SHCHC -> H2O + Succinylbenzoate  (cytosol_0)
   Note: PROTEIN_ASSOCIATION:Unknown

598. O Succinylbenzoate CoA ligase AMP forming (3B05_Kbase.sbml_R_rxn02831_c0)
   ATP + CoA + Succinylbenzoate -> PPi + H plus + AMP + Succinylbenzoyl CoA  (cytosol_0)
   Note: PROTEIN_ASSOCIATION:Unknown

599. O Succinylbenzoyl CoA 1 4 dihydroxy 2 naphthoate lyase (3B05_Kbase.sbml_R_rxn02898_c0)
   Succinylbenzoyl CoA -> CoA + 1 4 Dihydroxy 2 naphthoate  (cytosol_0)
   Note: PROTEIN_ASSOCIATION:Unknown

600. 1 4 dihydroxy 2 naphthoate octaprenyltransferase (3B05_Kbase.sbml_R_rxn08333_c0)
   Farnesylfarnesylgeraniol + 1 4 Dihydroxy 2 naphthoate -> PPi + CO2 + 2 Demethylmenaquinol 8  (cytosol_0)
   Note: PROTEIN_ASSOCIATION:Unknown

601. heptosyltransferase III LPS core synthesis (3B05_Kbase.sbml_R_rxn08712_c0)
   ADP L glycero D manno heptose + phospho heptosyl heptosyl kdo2 lipidA -> ADP + heptosyl phospho heptosyl heptosyl kdo2 lipidA  (cytosol_0)
   Note: PROTEIN_ASSOCIATION:Unknown

602. LPS heptose kinase II LPS core synthesis (3B05_Kbase.sbml_R_rxn08709_c0)
   ATP + heptosyl phospho heptosyl heptosyl kdo2 lipidA -> H plus + ADP + phospho heptosyl phospho heptosyl heptosyl kdo2 lipidA  (cytosol_0)
   Note: PROTEIN_ASSOCIATION:Unknown

603. 3 deoxy D manno octulosonic acid transferase III LPS core biosynthesis (3B05_Kbase.sbml_R_rxn08954_c0)
   CMP KDO + phospho heptosyl phospho heptosyl heptosyl kdo2 lipidA -> H plus + CMP + kdo phospho heptosyl phospho heptosyl heptosyl kdo2 lipidA  (cytosol_0)
   Note: PROTEIN_ASSOCIATION:Unknown

604. Isopentenyl diphosphate delta3 delta2 isomerase (3B05_Kbase.sbml_R_rxn00830_c0)
   Isopentenyldiphosphate <-> DMAPP  (cytosol_0)
   Note: PROTEIN_ASSOCIATION:3B05.fsa_assembly.RAST.CDS.2961

605. GPPSYN RXN (3B05_Kbase.sbml_R_rxn01213_c0)
   Isopentenyldiphosphate + DMAPP -> PPi + H plus + Geranyldiphosphate  (cytosol_0)
   Note: PROTEIN_ASSOCIATION:Unknown

606. Geranyl diphosphate isopentenyl diphosphate geranyltrans transferase (3B05_Kbase.sbml_R_rxn01466_c0)
   Isopentenyldiphosphate + Geranyldiphosphate -> PPi + H plus + Farnesyldiphosphate  (cytosol_0)
   Note: PROTEIN_ASSOCIATION:3B05.fsa_assembly.RAST.CDS.578

607. Farnesyl diphosphate Isopentenyl diphosphate farnesyl cistransferase (3B05_Kbase.sbml_R_rxn03843_c0)
   Isopentenyldiphosphate + Farnesyldiphosphate -> PPi + H plus + trans trans cis Geranylgeranyl diphosphate  (cytosol_0)
   Note: PROTEIN_ASSOCIATION:3B05.fsa_assembly.RAST.CDS.473

608. 2E 6E farnesyl diphosphate isopentenyl diphosphate cistransferase adding 8 isopentenyl units (3B05_Kbase.sbml_R_rxn04308_c0)
   7 Isopentenyldiphosphate + trans trans cis Geranylgeranyl diphosphate -> 7 PPi + 7 H plus + Bactoprenyl diphosphate  (cytosol_0)
   Note: PROTEIN_ASSOCIATION:Unknown

609. Peptidoglycan subunit synthesis (3B05_Kbase.sbml_R_rxn10199_c0)
   Undecaprenyl diphospho N acetylmuramoyl N acetylglucosamine L ala D glu meso 2 6 diaminopimeloyl D ala D ala + Peptidoglycan polymer n 1 subunits <-> Bactoprenyl diphosphate + Peptidoglycan polymer n subunits  (cytosol_0)
   Note: PROTEIN_ASSOCIATION:(3B05.fsa_assembly.RAST.CDS.612 or 3B05.fsa_assembly.RAST.CDS.1461)

610. undecaprenyl diphosphate phosphohydrolase (3B05_Kbase.sbml_R_rxn03901_c0)
   H2O + Bactoprenyl diphosphate -> 2 H plus + Phosphate + Undecaprenylphosphate  (cytosol_0)
   Note: PROTEIN_ASSOCIATION:3B05.fsa_assembly.RAST.CDS.3175

611. 2E 6E farnesyl diphosphate isopentenyl diphosphate farnesyltranstransferase adding 5 isopentenyl units (3B05_Kbase.sbml_R_rxn09037_c0)
   5 Isopentenyldiphosphate + Farnesyldiphosphate -> 5 PPi + 5 H plus + Farnesylfarnesylgeraniol  (cytosol_0)
   Note: PROTEIN_ASSOCIATION:3B05.fsa_assembly.RAST.CDS.1947

612. all trans octaprenyl diphosphate 4 hydroxybenzoate 3 octaprenyltransferase (3B05_Kbase.sbml_R_rxn03893_c0)
   4 Hydroxybenzoate + Farnesylfarnesylgeraniol -> PPi + H plus + 3 Octaprenyl 4 hydroxybenzoate  (cytosol_0)
   Note: PROTEIN_ASSOCIATION:3B05.fsa_assembly.RAST.CDS.1851

613. geranylgeranyl diphosphate isopentenyl diphosphate transtransferase (3B05_Kbase.sbml_R_rxn05287_c0)
   Isopentenyldiphosphate + Geranylgeranyl diphosphate -> PPi + H plus + pendp  (cytosol_0)
   Note: PROTEIN_ASSOCIATION:3B05.fsa_assembly.RAST.CDS.1947

614. R05613 (3B05_Kbase.sbml_R_rxn03892_c0)
   Isopentenyldiphosphate + pendp -> PPi + H plus + all trans Hexaprenyl diphosphate  (cytosol_0)
   Note: PROTEIN_ASSOCIATION:3B05.fsa_assembly.RAST.CDS.1947

615. UDP N acetylmuramoyl L alanyl D glutamyl meso 2 6 diaminoheptanedioate D alanyl D alanine ligaseADP forming (3B05_Kbase.sbml_R_rxn03164_c0)
   ATP + UDP N acetylmuramoyl L alanyl D gamma glutamyl meso 2 6 diaminopimelate + Ala -> H plus + ADP + Phosphate + UDP N acetylmuramoyl L alanyl D glutamyl 6 carboxy L lysyl D alanyl D alanine  (cytosol_0)
   Note: PROTEIN_ASSOCIATION:3B05.fsa_assembly.RAST.CDS.108

616. 2 Deoxy 5 keto D gluconic acid 6 phosphate Dihydroxyacetone phosphate lyase (3B05_Kbase.sbml_R_rxn01176_c0)
   DKHP <-> 3 Oxopropanoate + Glycerone phosphate  (cytosol_0)
   Note: PROTEIN_ASSOCIATION:3B05.fsa_assembly.RAST.CDS.2432

617. glycerone phosphate phosphate lyase methylglyoxal forming (3B05_Kbase.sbml_R_rxn00748_c0)
   Glycerone phosphate -> Phosphate + 2 Oxopropanal  (cytosol_0)
   Note: PROTEIN_ASSOCIATION:3B05.fsa_assembly.RAST.CDS.1194

618. Glycerone phosphate phosphohydrolase (3B05_Kbase.sbml_R_rxn00743_c0)
   H2O + Glycerone phosphate -> Phosphate + Glycerone  (cytosol_0)
   Note: PROTEIN_ASSOCIATION:(3B05.fsa_assembly.RAST.CDS.3426 or 3B05.fsa_assembly.RAST.CDS.3541 or 3B05.fsa_assembly.RAST.CDS.3530 or 3B05.fsa_assembly.RAST.CDS.3531 or 3B05.fsa_assembly.RAST.CDS.3355)

619. CDP phosphohydrolase (3B05_Kbase.sbml_R_rxn00366_c0)
   CDP + H2O -> 2 H plus + Phosphate + CMP  (cytosol_0)
   Note: PROTEIN_ASSOCIATION:3B05.fsa_assembly.RAST.CDS.3407

620. 2 Deoxycytidine diphosphate oxidized thioredoxin 2 oxidoreductase (3B05_Kbase.sbml_R_rxn06076_c0)
   CDP + trdrd -> H2O + dCDP + trdox  (cytosol_0)
   Note: PROTEIN_ASSOCIATION:(3B05.fsa_assembly.RAST.CDS.42 or 3B05.fsa_assembly.RAST.CDS.43)

621. peptide methionine thioredoxin disulfide S oxidoreductase (3B05_Kbase.sbml_R_rxn07438_c0)
   H2O + trdox + Peptide L methionine <-> trdrd + Peptide L methionine R S oxide  (cytosol_0)
   Note: PROTEIN_ASSOCIATION:(3B05.fsa_assembly.RAST.CDS.1837 or 3B05.fsa_assembly.RAST.CDS.2772)

622. AMP sulfite thioredoxin disulfide oxidoreductaseadenosine 5 phosphosulfate forming (3B05_Kbase.sbml_R_rxn05256_c0)
   APS + trdrd -> H plus + AMP + Sulfite + trdox  (cytosol_0)
   Note: PROTEIN_ASSOCIATION:3B05.fsa_assembly.RAST.CDS.26

623. NTRARz (3B05_Kbase.sbml_R_rxn10966_c0)
   H2O + trdox + Nitrite -> trdrd + Nitrate  (cytosol_0)
   Note: PROTEIN_ASSOCIATION:Unknown

624. 2 Deoxyadenosine 5 diphosphate oxidized thioredoxin 2 oxidoreductase (3B05_Kbase.sbml_R_rxn05231_c0)
   ADP + trdrd -> H2O + dADP + trdox  (cytosol_0)
   Note: PROTEIN_ASSOCIATION:(3B05.fsa_assembly.RAST.CDS.42 or 3B05.fsa_assembly.RAST.CDS.43)

625. ATP dADP phosphotransferase (3B05_Kbase.sbml_R_rxn00839_c0)
   ATP + dADP <-> ADP + dATP  (cytosol_0)
   Note: PROTEIN_ASSOCIATION:3B05.fsa_assembly.RAST.CDS.1046

626. adenosine 3 5 bisphosphate sulfite oxidized thioredoxin oxidoreductase 3 phosphoadenosine 5 phosphosulfate forming (3B05_Kbase.sbml_R_rxn05239_c0)
   trdrd + 3 phosphoadenylylsulfate -> H plus + Sulfite + trdox + Adenosine 3 5 bisphosphate  (cytosol_0)
   Note: PROTEIN_ASSOCIATION:(3B05.fsa_assembly.RAST.CDS.26 or (3B05.fsa_assembly.RAST.CDS.3169 or 3B05.fsa_assembly.RAST.CDS.1601))

627. 2 Deoxyguanosine 5 diphosphate oxidized thioredoxin 2 oxidoreductase (3B05_Kbase.sbml_R_rxn05233_c0)
   GDP + trdrd -> H2O + trdox + dGDP  (cytosol_0)
   Note: PROTEIN_ASSOCIATION:(3B05.fsa_assembly.RAST.CDS.42 or 3B05.fsa_assembly.RAST.CDS.43 or (3B05.fsa_assembly.RAST.CDS.3169 or 3B05.fsa_assembly.RAST.CDS.1601))

628. hydrogen peroxide reductase thioredoxin (3B05_Kbase.sbml_R_rxn09296_c0)
   H2O2 + trdrd -> 2 H2O + trdox  (cytosol_0)
   Note: PROTEIN_ASSOCIATION:3B05.fsa_assembly.RAST.CDS.3446

629. 2 Deoxyuridine 5 diphosphate oxidized thioredoxin 2 oxidoreductase (3B05_Kbase.sbml_R_rxn06075_c0)
   UDP + trdrd -> H2O + trdox + dUDP  (cytosol_0)
   Note: PROTEIN_ASSOCIATION:(3B05.fsa_assembly.RAST.CDS.42 or 3B05.fsa_assembly.RAST.CDS.43)

630. NADPH oxidized thioredoxin oxidoreductase (3B05_Kbase.sbml_R_rxn05289_c0)
   NADP + trdrd -> H plus + NADPH + trdox  (cytosol_0)
   Note: PROTEIN_ASSOCIATION:(3B05.fsa_assembly.RAST.CDS.2073 or 3B05.fsa_assembly.RAST.CDS.1057)

631. ATP CDP phosphotransferase (3B05_Kbase.sbml_R_rxn00409_c0)
   ATP + CDP <-> ADP + CTP  (cytosol_0)
   Note: PROTEIN_ASSOCIATION:3B05.fsa_assembly.RAST.CDS.1046

632. 4 Phosphopantothenate L cysteine ligase (3B05_Kbase.sbml_R_rxn09177_c0)
   L Cysteine + CTP + 4 phosphopantothenate -> PPi + 2 H plus + CMP + R 4 Phosphopantothenoyl L cysteine  (cytosol_0)
   Note: PROTEIN_ASSOCIATION:3B05.fsa_assembly.RAST.CDS.3412

633. isohexadecanoyl phosphatidate cytidylyltransferase (3B05_Kbase.sbml_R_rxn10225_c0)
   CTP + 1 2 diisohexadecanoyl sn glycerol 3 phosphate -> PPi + H plus + CDP 1 2 diisohexadecanoylglycerol  (cytosol_0)
   Note: PROTEIN_ASSOCIATION:3B05.fsa_assembly.RAST.CDS.472

634. isohexadecanoyl CDPdiacylglycerol sn glycerol 3 phosphate 3 phosphatidyltransferase (3B05_Kbase.sbml_R_rxn10264_c0)
   CDP 1 2 diisohexadecanoylglycerol + Glycerol 3 phosphate <-> CMP + Diisohexadecanoylphosphatidylglycerophosphate  (cytosol_0)
   Note: PROTEIN_ASSOCIATION:3B05.fsa_assembly.RAST.CDS.2252

635. isohexadecanoyl Phosphatidylglycerophosphate phosphohydrolase (3B05_Kbase.sbml_R_rxn10270_c0)
   H2O + Diisohexadecanoylphosphatidylglycerophosphate -> H plus + Phosphate + Diisohexadecanoylphosphatidylglycerol  (cytosol_0)
   Note: PROTEIN_ASSOCIATION:3B05.fsa_assembly.RAST.CDS.582

636. CDP diacylglycerol synthetase n C14 1 (3B05_Kbase.sbml_R_rxn08308_c0)
   CTP + 1 2 ditetradec 7 enoyl sn glycerol 3 phosphate -> PPi + H plus + CDP 1 2 ditetradec 7 enoylglycerol  (cytosol_0)
   Note: PROTEIN_ASSOCIATION:3B05.fsa_assembly.RAST.CDS.472

637. Phosphatidylglycerol synthase n C14 1 (3B05_Kbase.sbml_R_rxn09110_c0)
   Glycerol 3 phosphate + CDP 1 2 ditetradec 7 enoylglycerol <-> CMP + Phosphatidylglycerophosphate ditetradec 7 enoyl  (cytosol_0)
   Note: PROTEIN_ASSOCIATION:3B05.fsa_assembly.RAST.CDS.2252

638. phosphatidylglycerol phosphate phosphatase periplasm n C14 1 (3B05_Kbase.sbml_R_rxn09103_c0)
   H2O + Phosphatidylglycerophosphate ditetradec 7 enoyl -> H plus + Phosphate + Phosphatidylglycerol ditetradec 7 enoyl  (cytosol_0)
   Note: PROTEIN_ASSOCIATION:3B05.fsa_assembly.RAST.CDS.582

639. Phosphatidylserine syntase n C14 1 (3B05_Kbase.sbml_R_rxn09207_c0)
   L Serine + CDP 1 2 ditetradec 7 enoylglycerol -> 2 H plus + CMP + phosphatidylserine ditetradec 7 enoyl  (cytosol_0)
   Note: PROTEIN_ASSOCIATION:3B05.fsa_assembly.RAST.CDS.1900

640. isotetradecanoyl phosphatidate cytidylyltransferase (3B05_Kbase.sbml_R_rxn10222_c0)
   CTP + 1 2 diisotetradecanoyl sn glycerol 3 phosphate -> PPi + H plus + CDP 1 2 diisotetradecanoylglycerol  (cytosol_0)
   Note: PROTEIN_ASSOCIATION:3B05.fsa_assembly.RAST.CDS.472

641. isotetradecanoyl CDPdiacylglycerol serine O phosphatidyltransferase (3B05_Kbase.sbml_R_rxn10228_c0)
   L Serine + CDP 1 2 diisotetradecanoylglycerol -> 2 H plus + CMP + Diisotetradecanoylphosphatidylserine  (cytosol_0)
   Note: PROTEIN_ASSOCIATION:3B05.fsa_assembly.RAST.CDS.1900

642. isotetradecanoyl CDPdiacylglycerol sn glycerol 3 phosphate 3 phosphatidyltransferase (3B05_Kbase.sbml_R_rxn10261_c0)
   Glycerol 3 phosphate + CDP 1 2 diisotetradecanoylglycerol <-> CMP + Diisotetradecanoylphosphatidylglycerophosphate  (cytosol_0)
   Note: PROTEIN_ASSOCIATION:3B05.fsa_assembly.RAST.CDS.2252

643. isotetradecanoyl Phosphatidylglycerophosphate phosphohydrolase (3B05_Kbase.sbml_R_rxn10267_c0)
   H2O + Diisotetradecanoylphosphatidylglycerophosphate -> H plus + Phosphate + Diisotetradecanoylphosphatidylglycerol  (cytosol_0)
   Note: PROTEIN_ASSOCIATION:3B05.fsa_assembly.RAST.CDS.582

644. CDP diacylglycerol synthetase n C12 0 (3B05_Kbase.sbml_R_rxn08306_c0)
   CTP + 1 2 didodecanoyl sn glycerol 3 phosphate -> PPi + H plus + CDP 1 2 didodecanoylglycerol  (cytosol_0)
   Note: PROTEIN_ASSOCIATION:3B05.fsa_assembly.RAST.CDS.472

645. Phosphatidylserine syntase n C12 0 (3B05_Kbase.sbml_R_rxn09205_c0)
   L Serine + CDP 1 2 didodecanoylglycerol -> 2 H plus + CMP + phosphatidylserine didodecanoyl  (cytosol_0)
   Note: PROTEIN_ASSOCIATION:3B05.fsa_assembly.RAST.CDS.1900

646. Phosphatidylglycerol synthase n C12 0 (3B05_Kbase.sbml_R_rxn09108_c0)
   Glycerol 3 phosphate + CDP 1 2 didodecanoylglycerol <-> CMP + Phosphatidylglycerophosphate didodecanoyl  (cytosol_0)
   Note: PROTEIN_ASSOCIATION:3B05.fsa_assembly.RAST.CDS.2252

647. phosphatidylglycerol phosphate phosphatase periplasm n C14 0 (3B05_Kbase.sbml_R_rxn09101_c0)
   H2O + Phosphatidylglycerophosphate didodecanoyl -> H plus + Phosphate + Phosphatidylglycerol didodecanoyl  (cytosol_0)
   Note: PROTEIN_ASSOCIATION:3B05.fsa_assembly.RAST.CDS.582

648. anteisopentadecanoyl phosphatidate cytidylyltransferase (3B05_Kbase.sbml_R_rxn10224_c0)
   CTP + 1 2 dianteisopentadecanoyl sn glycerol 3 phosphate -> PPi + H plus + CDP 1 2 dianteisopentadecanoylglycerol  (cytosol_0)
   Note: PROTEIN_ASSOCIATION:3B05.fsa_assembly.RAST.CDS.472

649. anteisopentadecanoyl CDPdiacylglycerol serine O phosphatidyltransferase (3B05_Kbase.sbml_R_rxn10230_c0)
   L Serine + CDP 1 2 dianteisopentadecanoylglycerol -> 2 H plus + CMP + Dianteisopentadecanoylphosphatidylserine  (cytosol_0)
   Note: PROTEIN_ASSOCIATION:3B05.fsa_assembly.RAST.CDS.1900

650. anteisopentadecanoyl CDPdiacylglycerol sn glycerol 3 phosphate 3 phosphatidyltransferase (3B05_Kbase.sbml_R_rxn10263_c0)
   Glycerol 3 phosphate + CDP 1 2 dianteisopentadecanoylglycerol <-> CMP + Dianteisopentadecanoylphosphatidylglycerophosphate  (cytosol_0)
   Note: PROTEIN_ASSOCIATION:3B05.fsa_assembly.RAST.CDS.2252

651. anteisopentadecanoyl Phosphatidylglycerophosphate phosphohydrolase (3B05_Kbase.sbml_R_rxn10269_c0)
   H2O + Dianteisopentadecanoylphosphatidylglycerophosphate -> H plus + Phosphate + Dianteisopentadecanoylphosphatidylglycerol  (cytosol_0)
   Note: PROTEIN_ASSOCIATION:3B05.fsa_assembly.RAST.CDS.582

652. anteisoheptadecanoyl phosphatidate cytidylyltransferase (3B05_Kbase.sbml_R_rxn10221_c0)
   CTP + 1 2 dianteisoheptadecanoyl sn glycerol 3 phosphate -> PPi + H plus + CDP 1 2 dianteisoheptadecanoylglycerol  (cytosol_0)
   Note: PROTEIN_ASSOCIATION:3B05.fsa_assembly.RAST.CDS.472

653. anteisoheptadecanoyl CDPdiacylglycerol serine O phosphatidyltransferase (3B05_Kbase.sbml_R_rxn10227_c0)
   L Serine + CDP 1 2 dianteisoheptadecanoylglycerol -> 2 H plus + CMP + Dianteisoheptadecanoylphosphatidylserine  (cytosol_0)
   Note: PROTEIN_ASSOCIATION:3B05.fsa_assembly.RAST.CDS.1900

654. anteisoheptadecanoyl CDPdiacylglycerol sn glycerol 3 phosphate 3 phosphatidyltransferase (3B05_Kbase.sbml_R_rxn10260_c0)
   Glycerol 3 phosphate + CDP 1 2 dianteisoheptadecanoylglycerol <-> CMP + Dianteisoheptadecanoylphosphatidylglycerophosphate  (cytosol_0)
   Note: PROTEIN_ASSOCIATION:3B05.fsa_assembly.RAST.CDS.2252

655. anteisoheptadecanoyl Phosphatidylglycerophosphate phosphohydrolase (3B05_Kbase.sbml_R_rxn10266_c0)
   H2O + Dianteisoheptadecanoylphosphatidylglycerophosphate -> H plus + Phosphate + Dianteisoheptadecanoylphosphatidylglycerol  (cytosol_0)
   Note: PROTEIN_ASSOCIATION:3B05.fsa_assembly.RAST.CDS.582

656. CDP diacylglycerol synthetase n C18 1 (3B05_Kbase.sbml_R_rxn08312_c0)
   CTP + 1 2 dioctadec 11 enoyl sn glycerol 3 phosphate -> PPi + H plus + CDP 1 2 dioctadec 11 enoylglycerol  (cytosol_0)
   Note: PROTEIN_ASSOCIATION:3B05.fsa_assembly.RAST.CDS.472

657. Phosphatidylglycerol synthase n C18 1 (3B05_Kbase.sbml_R_rxn09114_c0)
   Glycerol 3 phosphate + CDP 1 2 dioctadec 11 enoylglycerol <-> CMP + Phosphatidylglycerophosphate dioctadec 11 enoyl  (cytosol_0)
   Note: PROTEIN_ASSOCIATION:3B05.fsa_assembly.RAST.CDS.2252

658. phosphatidylglycerol phosphate phosphatase periplasm n C18 1 (3B05_Kbase.sbml_R_rxn09107_c0)
   H2O + Phosphatidylglycerophosphate dioctadec 11 enoyl -> H plus + Phosphate + Phosphatidylglycerol dioctadec 11 enoyl  (cytosol_0)
   Note: PROTEIN_ASSOCIATION:3B05.fsa_assembly.RAST.CDS.582

659. Phosphatidylserine syntase n C18 1 (3B05_Kbase.sbml_R_rxn09211_c0)
   L Serine + CDP 1 2 dioctadec 11 enoylglycerol -> 2 H plus + CMP + phosphatidylserine dioctadec 11 enoyl  (cytosol_0)
   Note: PROTEIN_ASSOCIATION:3B05.fsa_assembly.RAST.CDS.1900

660. isopentadecanoyl phosphatidate cytidylyltransferase (3B05_Kbase.sbml_R_rxn10223_c0)
   CTP + 1 2 diisopentadecanoyl sn glycerol 3 phosphate -> PPi + H plus + CDP 1 2 diisopentadecanoylglycerol  (cytosol_0)
   Note: PROTEIN_ASSOCIATION:3B05.fsa_assembly.RAST.CDS.472

661. isopentadecanoyl CDPdiacylglycerol sn glycerol 3 phosphate 3 phosphatidyltransferase (3B05_Kbase.sbml_R_rxn10262_c0)
   Glycerol 3 phosphate + CDP 1 2 diisopentadecanoylglycerol <-> CMP + Diisopentadecanoylphosphatidylglycerophosphate  (cytosol_0)
   Note: PROTEIN_ASSOCIATION:3B05.fsa_assembly.RAST.CDS.2252

662. isopentadecanoyl Phosphatidylglycerophosphate phosphohydrolase (3B05_Kbase.sbml_R_rxn10268_c0)
   H2O + Diisopentadecanoylphosphatidylglycerophosphate -> H plus + Phosphate + Diisopentadecanoylphosphatidylglycerol  (cytosol_0)
   Note: PROTEIN_ASSOCIATION:3B05.fsa_assembly.RAST.CDS.582

663. isopentadecanoyl CDPdiacylglycerol serine O phosphatidyltransferase (3B05_Kbase.sbml_R_rxn10229_c0)
   L Serine + CDP 1 2 diisopentadecanoylglycerol -> 2 H plus + CMP + Diisopentadecanoylphosphatidylserine  (cytosol_0)
   Note: PROTEIN_ASSOCIATION:3B05.fsa_assembly.RAST.CDS.1900

664. isoheptadecanoyl phosphatidate cytidylyltransferase (3B05_Kbase.sbml_R_rxn10220_c0)
   CTP + 1 2 diisoheptadecanoyl sn glycerol 3 phosphate -> PPi + H plus + CDP 1 2 diisoheptadecanoylglycerol  (cytosol_0)
   Note: PROTEIN_ASSOCIATION:3B05.fsa_assembly.RAST.CDS.472

665. isoheptadecanoyl CDPdiacylglycerol serine O phosphatidyltransferase (3B05_Kbase.sbml_R_rxn10226_c0)
   L Serine + CDP 1 2 diisoheptadecanoylglycerol -> 2 H plus + CMP + Diisoheptadecanoylphosphatidylserine  (cytosol_0)
   Note: PROTEIN_ASSOCIATION:3B05.fsa_assembly.RAST.CDS.1900

666. isoheptadecanoyl CDPdiacylglycerol sn glycerol 3 phosphate 3 phosphatidyltransferase (3B05_Kbase.sbml_R_rxn10259_c0)
   Glycerol 3 phosphate + CDP 1 2 diisoheptadecanoylglycerol <-> CMP + Diisoheptadecanoylphosphatidylglycerophosphate  (cytosol_0)
   Note: PROTEIN_ASSOCIATION:3B05.fsa_assembly.RAST.CDS.2252

667. isoheptadecanoyl Phosphatidylglycerophosphate phosphohydrolase (3B05_Kbase.sbml_R_rxn10265_c0)
   H2O + Diisoheptadecanoylphosphatidylglycerophosphate -> H plus + Phosphate + Diisoheptadecanoylphosphatidylglycerol  (cytosol_0)
   Note: PROTEIN_ASSOCIATION:3B05.fsa_assembly.RAST.CDS.582

668. CTP diphosphohydrolase diphosphate forming (3B05_Kbase.sbml_R_rxn00367_c0)
   H2O + CTP -> PPi + 2 H plus + CMP  (cytosol_0)
   Note: PROTEIN_ASSOCIATION:3B05.fsa_assembly.RAST.CDS.3237

669. RXN 13329c (3B05_Kbase.sbml_R_rxn23589_c0)
   NH3 + Glyoxalate -> H2O + Iminoglycine  (cytosol_0)
   Note: PROTEIN_ASSOCIATION:Unknown

670. Gly Try aminopeptidase (3B05_Kbase.sbml_R_rxn12847_c0)
   H2O + Gly Tyr <-> Glycine + L Tyrosine  (cytosol_0)
   Note: PROTEIN_ASSOCIATION:(3B05.fsa_assembly.RAST.CDS.478 or 3B05.fsa_assembly.RAST.CDS.997 or 3B05.fsa_assembly.RAST.CDS.3320)

671. RXN0 6983c (3B05_Kbase.sbml_R_rxn12646_c0)
   H2O + Gly Gln <-> Glycine + L Glutamine  (cytosol_0)
   Note: PROTEIN_ASSOCIATION:(3B05.fsa_assembly.RAST.CDS.478 or 3B05.fsa_assembly.RAST.CDS.997 or 3B05.fsa_assembly.RAST.CDS.3320)

672. Gly Cys aminopeptidase (3B05_Kbase.sbml_R_rxn12844_c0)
   H2O + Gly Cys <-> Glycine + L Cysteine  (cytosol_0)
   Note: PROTEIN_ASSOCIATION:(3B05.fsa_assembly.RAST.CDS.478 or 3B05.fsa_assembly.RAST.CDS.997 or 3B05.fsa_assembly.RAST.CDS.3320)

673. Gly Leu aminopeptidase (3B05_Kbase.sbml_R_rxn12845_c0)
   H2O + Gly Leu <-> Glycine + L Leucine  (cytosol_0)
   Note: PROTEIN_ASSOCIATION:(3B05.fsa_assembly.RAST.CDS.478 or 3B05.fsa_assembly.RAST.CDS.997 or 3B05.fsa_assembly.RAST.CDS.3320)

674. L cysteinylglycine dipeptidase (3B05_Kbase.sbml_R_rxn00650_c0)
   H2O + Cys Gly <-> Glycine + L Cysteine  (cytosol_0)
   Note: PROTEIN_ASSOCIATION:(3B05.fsa_assembly.RAST.CDS.478 or 3B05.fsa_assembly.RAST.CDS.997 or 3B05.fsa_assembly.RAST.CDS.3320)

675. 5 Phospho D ribosylamine glycine ligase ADP forming (3B05_Kbase.sbml_R_rxn02895_c0)
   ATP + Glycine + 5 Phosphoribosylamine -> H plus + ADP + Phosphate + GAR  (cytosol_0)
   Note: PROTEIN_ASSOCIATION:3B05.fsa_assembly.RAST.CDS.3207

676. methionyl aminopeptidase (3B05_Kbase.sbml_R_rxn12645_c0)
   H2O + gly asn L <-> Glycine + L Asparagine  (cytosol_0)
   Note: PROTEIN_ASSOCIATION:(3B05.fsa_assembly.RAST.CDS.478 or 3B05.fsa_assembly.RAST.CDS.997 or 3B05.fsa_assembly.RAST.CDS.3320)

677. glycine oxidase (3B05_Kbase.sbml_R_rxn23045_c0)
   Glycine + O2 -> H2O2 + Iminoglycine  (cytosol_0)
   Note: PROTEIN_ASSOCIATION:3B05.fsa_assembly.RAST.CDS.1928

678. L Asparagine amidohydrolase (3B05_Kbase.sbml_R_rxn00342_c0)
   H2O + L Asparagine -> L Aspartate + NH3  (cytosol_0)
   Note: PROTEIN_ASSOCIATION:3B05.fsa_assembly.RAST.CDS.853

679. L Aspartic acid oxygen oxidoreductase deaminating (3B05_Kbase.sbml_R_rxn00262_c0)
   H2O + L Aspartate + O2 -> Oxaloacetate + NH3 + H2O2  (cytosol_0)
   Note: PROTEIN_ASSOCIATION:3B05.fsa_assembly.RAST.CDS.3258

680. propanoyl CoA oxaloacetate C propanoyltransferase thioester hydrolysing 1 carboxyethyl forming (3B05_Kbase.sbml_R_rxn00679_c0)
   H2O + Oxaloacetate + Propionyl CoA -> H plus + CoA + 2 Methylcitrate  (cytosol_0)
   Note: PROTEIN_ASSOCIATION:3B05.fsa_assembly.RAST.CDS.2228

681. ATP L aspartate 4 phosphotransferase (3B05_Kbase.sbml_R_rxn00337_c0)
   ATP + L Aspartate <-> ADP + 4 Phospho L aspartate  (cytosol_0)
   Note: PROTEIN_ASSOCIATION:(3B05.fsa_assembly.RAST.CDS.425 or 3B05.fsa_assembly.RAST.CDS.1115)

682. IMP L aspartate ligase GDP forming (3B05_Kbase.sbml_R_rxn00838_c0)
   IMP + L Aspartate + GTP -> 2 H plus + Phosphate + GDP + Adenylosuccinate  (cytosol_0)
   Note: PROTEIN_ASSOCIATION:3B05.fsa_assembly.RAST.CDS.1035

683. 1 5 Phosphoribosyl 5 amino 4 carboxyimidazole L aspartate ligase ADP forming (3B05_Kbase.sbml_R_rxn03147_c0)
   ATP + L Aspartate + 5 Phosphoribosyl 4 carboxy 5 aminoimidazole -> H plus + ADP + Phosphate + SAICAR  (cytosol_0)
   Note: PROTEIN_ASSOCIATION:3B05.fsa_assembly.RAST.CDS.732

684. carbamoyl phosphate L aspartate carbamoyltransferase (3B05_Kbase.sbml_R_rxn01018_c0)
   L Aspartate + Carbamoylphosphate -> H plus + Phosphate + N Carbamoyl L aspartate  (cytosol_0)
   Note: PROTEIN_ASSOCIATION:3B05.fsa_assembly.RAST.CDS.659

685. L aspartate oxygen oxidoreductase (3B05_Kbase.sbml_R_rxn00338_c0)
   L Aspartate + O2 -> H plus + H2O2 + Iminoaspartate  (cytosol_0)
   Note: PROTEIN_ASSOCIATION:3B05.fsa_assembly.RAST.CDS.3258

686. L Aspartate ammonia lyase (3B05_Kbase.sbml_R_rxn00347_c0)
   L Aspartate <-> Fumarate + NH3  (cytosol_0)
   Note: PROTEIN_ASSOCIATION:3B05.fsa_assembly.RAST.CDS.854

687. 4 Phosphopantothenate L cysteine ligase (3B05_Kbase.sbml_R_rxn12512_c0)
   ATP + L Cysteine + 4 phosphopantothenate -> PPi + 2 H plus + AMP + R 4 Phosphopantothenoyl L cysteine  (cytosol_0)
   Note: PROTEIN_ASSOCIATION:3B05.fsa_assembly.RAST.CDS.3412

688. biotin synthase (3B05_Kbase.sbml_R_rxn17731_c0)
   L Cysteine + 2 S Adenosyl L methionine + Dethiobiotin -> L Alanine + 2 L Methionine + 2 5 Deoxyadenosine + BIOT  (cytosol_0)
   Note: PROTEIN_ASSOCIATION:3B05.fsa_assembly.RAST.CDS.222

689. RXN0 6978c (3B05_Kbase.sbml_R_rxn12642_c0)
   H2O + Ala His <-> L Alanine + L Histidine  (cytosol_0)
   Note: PROTEIN_ASSOCIATION:(3B05.fsa_assembly.RAST.CDS.478 or 3B05.fsa_assembly.RAST.CDS.997 or 3B05.fsa_assembly.RAST.CDS.3320)

690. biotin CoA ligase AMP forming (3B05_Kbase.sbml_R_rxn00792_c0)
   ATP + BIOT -> PPi + Biotinyl 5 AMP  (cytosol_0)
   Note: PROTEIN_ASSOCIATION:3B05.fsa_assembly.RAST.CDS.1584

691. Xanthosine 5 phosphate L glutamine amido ligase AMP forming (3B05_Kbase.sbml_R_rxn00917_c0)
   ATP + H2O + XMP + L Glutamine -> PPi + 3 H plus + AMP + L Glutamate + GMP  (cytosol_0)
   Note: PROTEIN_ASSOCIATION:(3B05.fsa_assembly.RAST.CDS.202 or 3B05.fsa_assembly.RAST.CDS.202)

692. Tetrahydrofolate L glutamate gamma ligase ADP forming (3B05_Kbase.sbml_R_rxn00689_c0)
   ATP + L Glutamate + Tetrahydrofolate -> H plus + ADP + Phosphate + THF L glutamate  (cytosol_0)
   Note: PROTEIN_ASSOCIATION:3B05.fsa_assembly.RAST.CDS.2239

693. O Phospho 4 hydroxy L threonine 2 oxoglutarate aminotransferase (3B05_Kbase.sbml_R_rxn03445_c0)
   2 Oxoglutarate + 4 Phosphonooxy threonine <-> L Glutamate + 2 Oxo 3 hydroxy 4 phosphobutanoate  (cytosol_0)
   Note: PROTEIN_ASSOCIATION:3B05.fsa_assembly.RAST.CDS.178

694. Guanosine 5 monophosphate phosphohydrolase (3B05_Kbase.sbml_R_rxn00913_c0)
   H2O + GMP -> Phosphate + Guanosine  (cytosol_0)
   Note: PROTEIN_ASSOCIATION:(3B05.fsa_assembly.RAST.CDS.2289 or 3B05.fsa_assembly.RAST.CDS.456 or 3B05.fsa_assembly.RAST.CDS.1603)

695. Guanosine ribohydrolase (3B05_Kbase.sbml_R_rxn01226_c0)
   H2O + Guanosine <-> D Ribose + Guanine  (cytosol_0)
   Note: PROTEIN_ASSOCIATION:3B05.fsa_assembly.RAST.CDS.1907

696. GMP diphosphate 5 phospho alpha D ribosyltransferase (3B05_Kbase.sbml_R_rxn00915_c0)
   PRPP + Guanine -> PPi + H plus + GMP  (cytosol_0)
   Note: PROTEIN_ASSOCIATION:(3B05.fsa_assembly.RAST.CDS.3196 or 3B05.fsa_assembly.RAST.CDS.1706)

697. 5 phosphoribosylamine diphosphate phospho alpha D ribosyltransferase glutamate amidating (3B05_Kbase.sbml_R_rxn00790_c0)
   PRPP + H2O + L Glutamine -> PPi + H plus + L Glutamate + 5 Phosphoribosylamine  (cytosol_0)
   Note: PROTEIN_ASSOCIATION:3B05.fsa_assembly.RAST.CDS.2236

698. R05225 (3B05_Kbase.sbml_R_rxn03540_c0)
   4 ATP + 4 H2O + 4 L Glutamine + Adenosyl cobyrinate diamide -> 4 H plus + 4 ADP + 4 Phosphate + 4 L Glutamate + Adenosylcobyric acid  (cytosol_0)
   Note: PROTEIN_ASSOCIATION:3B05.fsa_assembly.RAST.CDS.2131

699. adenosylcobyric acid R 1 aminopropan 2 ol ligase ADP forming (3B05_Kbase.sbml_R_rxn05054_c0)
   ATP + Adenosylcobyric acid + 1 Aminopropan 2 ol -> H plus + ADP + Phosphate + Adenosyl cobinamide  (cytosol_0)
   Note: PROTEIN_ASSOCIATION:3B05.fsa_assembly.RAST.CDS.2133

700. R06558 (3B05_Kbase.sbml_R_rxn04413_c0)
   GTP + Adenosyl cobinamide -> H plus + GDP + Adenosyl cobinamide phosphate  (cytosol_0)
   Note: PROTEIN_ASSOCIATION:3B05.fsa_assembly.RAST.CDS.2130

701. R05222 (3B05_Kbase.sbml_R_rxn03537_c0)
   GTP + Adenosyl cobinamide phosphate -> PPi + H plus + Adenosylcobinamide GDP  (cytosol_0)
   Note: PROTEIN_ASSOCIATION:3B05.fsa_assembly.RAST.CDS.2130

702. UTP L glutamine amido ligase ADP forming (3B05_Kbase.sbml_R_rxn00412_c0)
   ATP + H2O + L Glutamine + UTP -> 2 H plus + ADP + Phosphate + L Glutamate + CTP  (cytosol_0)
   Note: PROTEIN_ASSOCIATION:3B05.fsa_assembly.RAST.CDS.460

703. L Glutamine amidohydrolase (3B05_Kbase.sbml_R_rxn00189_c0)
   H2O + L Glutamine -> L Glutamate + NH3  (cytosol_0)
   Note: PROTEIN_ASSOCIATION:(3B05.fsa_assembly.RAST.CDS.892 or 3B05.fsa_assembly.RAST.CDS.1473 or 3B05.fsa_assembly.RAST.CDS.1472)

704. hydrogen carbonate L glutamine amido ligase ADP forming carbamate phosphorylating (3B05_Kbase.sbml_R_rxn00414_c0)
   2 ATP + H2O + L Glutamine + H2CO3 -> 2 H plus + 2 ADP + Phosphate + L Glutamate + Carbamoylphosphate  (cytosol_0)
   Note: PROTEIN_ASSOCIATION:(3B05.fsa_assembly.RAST.CDS.1472 and 3B05.fsa_assembly.RAST.CDS.1473)

705. Carbamoyl phosphate L ornithine carbamoyltransferase (3B05_Kbase.sbml_R_rxn01019_c0)
   Ornithine + Carbamoylphosphate -> H plus + Phosphate + Citrulline  (cytosol_0)
   Note: PROTEIN_ASSOCIATION:3B05.fsa_assembly.RAST.CDS.2976

706. cobyrinate L glutamine amido ligase ADP forming (3B05_Kbase.sbml_R_rxn06979_c0)
   2 ATP + 2 H2O + 2 L Glutamine + Cobyrinate -> 2 H plus + 2 ADP + 2 Phosphate + 2 L Glutamate + CobIIyrinate diamide  (cytosol_0)
   Note: PROTEIN_ASSOCIATION:3B05.fsa_assembly.RAST.CDS.2134

707. 5 Phosphoribosylformylglycinamide L glutamine amido ligase ADP forming (3B05_Kbase.sbml_R_rxn03084_c0)
   ATP + H2O + L Glutamine + N Formyl GAR -> H plus + ADP + Phosphate + L Glutamate + 5 Phosphoribosylformylglycinamidine  (cytosol_0)
   Note: PROTEIN_ASSOCIATION:(3B05.fsa_assembly.RAST.CDS.191 and 3B05.fsa_assembly.RAST.CDS.191)

708. 2 Formamido N1 5 phosphoribosylacetamidine cyclo ligase ADP forming (3B05_Kbase.sbml_R_rxn02937_c0)
   ATP + 5 Phosphoribosylformylglycinamidine -> H plus + ADP + Phosphate + AIR  (cytosol_0)
   Note: PROTEIN_ASSOCIATION:3B05.fsa_assembly.RAST.CDS.3470

709. 5 amino 1 5 phospho D ribosylimidazole carbon dioxide ligase ADP forming (3B05_Kbase.sbml_R_rxn05114_c0)
   ATP + H2CO3 + AIR -> H plus + ADP + Phosphate + 5 phosphoribosyl 5 carboxyaminoimidazole  (cytosol_0)
   Note: PROTEIN_ASSOCIATION:3B05.fsa_assembly.RAST.CDS.596

710. 5 carboxyamino 1 5 phospho D ribosylimidazole carboxymutase (3B05_Kbase.sbml_R_rxn05115_c0)
   5 phosphoribosyl 5 carboxyaminoimidazole <-> 5 Phosphoribosyl 4 carboxy 5 aminoimidazole  (cytosol_0)
   Note: PROTEIN_ASSOCIATION:3B05.fsa_assembly.RAST.CDS.597

711. 10 Formyltetrahydrofolate 5 phosphoribosyl 5 amino 4 imidazolecarboxamide formyltransferase (3B05_Kbase.sbml_R_rxn03137_c0)
   10 Formyltetrahydrofolate + AICAR <-> Tetrahydrofolate + FAICAR  (cytosol_0)
   Note: PROTEIN_ASSOCIATION:3B05.fsa_assembly.RAST.CDS.3206

712. 5 10 Methylenetetrahydrofolate 3 methyl 2 oxobutanoate hydroxymethyltransferase (3B05_Kbase.sbml_R_rxn00912_c0)
   H2O + 3 Methyl 2 oxobutanoate + 5 10 Methylenetetrahydrofolate <-> Tetrahydrofolate + 2 Dehydropantoate  (cytosol_0)
   Note: PROTEIN_ASSOCIATION:3B05.fsa_assembly.RAST.CDS.1447

713. IMP 1 2 hydrolase decyclizing (3B05_Kbase.sbml_R_rxn00832_c0)
   IMP + H2O <-> FAICAR  (cytosol_0)
   Note: PROTEIN_ASSOCIATION:3B05.fsa_assembly.RAST.CDS.3206

714. rxn45996 (3B05_Kbase.sbml_R_rxn45996_c0)
   H2O + 8S 3 8 cyclo 7 8 dihydroguanosine 5 triphosphate <-> PPi + Precursor Z  (cytosol_0)
   Note: PROTEIN_ASSOCIATION:3B05.fsa_assembly.RAST.CDS.1952

715. thiocarboxylated molybdopterin synthase cyclic pyranopterin monophosphate sulfurtransferase (3B05_Kbase.sbml_R_rxn24830_c0)
   Molybdopterin + 2 MPT Synthases -> H2O + Precursor Z + 2 Thiocarboxylated MPT synthases  (cytosol_0)
   Note: PROTEIN_ASSOCIATION:3B05.fsa_assembly.RAST.CDS.2081